One subsystem of model (MSBIDynamics/HMPV-Host-VBOF), a genome-scale metabolic model of Homo sapiens: 28 reactions and 54 genes.
The model file names no subsystems; reactions are grouped by the subsystem or pathway that their identifiers have in BiGG, VMH, KEGG or MetaCyc, so a group may be only a fragment of its pathway.

1. Myo Inositol 1 phosphate synthase, EC 5.5.1.4
   D-Glucose 6-phosphate => 1D-myo-Inositol 1-phosphate  (cytosol)
   Genes: ISYNA1
   MetaNetX MNXR101571

2. D-myo-Inositol 1,3,4,5-tetrakisphosphate 5-phosphohydrolase
   H2O + 1D myo Inositol 1 3 4 5 tetrakisphosphate => 1D-myo-Inositol 1,3,4-trisphosphate + Phosphate  (cytosol)
   Genes: INPP5J or INPPL1 or INPP5D or INPP5A or SYNJ1 or INPP5J or INPP5B or SYNJ1 or INPP5E
   MetaNetX MNXR100889

3. D-myo-Inositol 1,3,4-trisphosphate 1-phosphohydrolase, EC 3.1.3.57
   H2O + 1D-myo-Inositol 1,3,4-trisphosphate => 1D-myo-Inositol 3,4-bisphosphate + Phosphate  (cytosol)
   Genes: INPP1
   MetaNetX MNXR101562

4. D-myo-Inositol-3,4-bisphosphate 4-phosphohydrolase, EC 3.1.3.66
   H2O + 1D-myo-Inositol 3,4-bisphosphate => 1D-myo-Inositol 3-phosphate + Phosphate  (cytosol)
   Genes: INPP4B or INPP4A or INPP4A
   MetaNetX MNXR100776

5. 1D-myo-Inositol 3-phosphate phosphohydrolase, EC 3.1.3.25
   H2O + 1D-myo-Inositol 3-phosphate => Myo-Inositol + Phosphate  (cytosol)
   Genes: IMPA1 or IMPA2
   Rhea 30742, 30739; KEGG R01187; MetaNetX MNXR101574

6. Inositol-1,4,5-trisphosphate 3-kinase
   ATP + 1D myo Inositol 1 4 5 trisphosphate => ADP + H+ + 1D myo Inositol 1 3 4 5 tetrakisphosphate  (cytosol)
   Genes: ITPKB or ITPKA or ITPKC
   MetaNetX MNXR101564

7. D-myo-Inositol-1,4,5-trisphosphate 5-phosphohydrolase
   H2O + 1D myo Inositol 1 4 5 trisphosphate => 1D-myo-Inositol 1,4-bisphosphate + Phosphate  (cytosol)
   Genes: INPP5J or SYNJ1 or INPP5B or INPP5E or SYNJ1 or INPPL1 or INPP5J or INPP5A or INPP5D
   MetaNetX MNXR101565

8. D-myo-Inositol-1,4-bisphosphate 1-phosphohydrolase, EC 3.1.3.57
   H2O + 1D-myo-Inositol 1,4-bisphosphate => 1D-myo-Inositol 4-phosphate + Phosphate  (cytosol)
   Genes: INPP1
   MetaNetX MNXR101568

9. 1D-myo-Inositol 4-phosphate phosphohydrolase, EC 3.1.3.25
   H2O + 1D-myo-Inositol 4-phosphate => Myo-Inositol + Phosphate  (cytosol)
   Genes: IMPA2 or IMPA1
   Rhea 30738, 30735; KEGG R01186; MetaNetX MNXR101579

10. Phosphatidylinositol-3,4,5-trisphosphate 3-phosphatase
   H2O + Phosphatidylinositol-3,4,5-trisphosphate (Homo sapiens) => Phosphatidylinositol 4,5-bisphosphate (Homo sapiens) + Phosphate  (cytosol)
   Genes: PTEN
   MetaNetX MNXR102661

11. Phosphatidylinositol 4,5-bisphosphate 3-kinase
   ATP + Phosphatidylinositol 4,5-bisphosphate (Homo sapiens) => ADP + H+ + Phosphatidylinositol-3,4,5-trisphosphate (Homo sapiens)  (cytosol)
   Genes: (PIK3CA and PIK3R1) or (PIK3CD and PIK3R1) or (PIK3CA and PIK3R1) or (PIK3CG and PIK3R5) or (PIK3CA and PIK3R3) or (PIK3R2 and PIK3CD) or (PIK3R2 and PIK3CA) or (PIK3CB and PIK3R1) or (PIK3R1 and PIK3CB) or (HCST and PIK3CG) or (PIK3R3 and PIK3CB) or (PIK3R1 and PIK3CD) or (PIK3CD and PIK3R1) or (PIK3CD and PIK3R3) or (PIK3CB and PIK3R1) or (PIK3R1 and PIK3CA) or (PIK3CB and PIK3R2)
   MetaNetX MNXR102714

12. Phosphatidylinositol-3,4,5-trisphosphate 5-phosphatase
   H2O + Phosphatidylinositol-3,4,5-trisphosphate (Homo sapiens) => Phosphatidylinositol-3,4-bisphosphate (Homo sapiens) + Phosphate  (cytosol)
   Genes: SYNJ1 or SYNJ2 or INPP5E or INPP5J or SYNJ1 or INPP5J or INPPL1 or INPP5D or INPP5B or INPP5A
   MetaNetX MNXR102678

13. Phosphatidylinositol 3,4-bisphosphate 5-kinase
   ATP + Phosphatidylinositol-3,4-bisphosphate (Homo sapiens) => ADP + H+ + Phosphatidylinositol-3,4,5-trisphosphate (Homo sapiens)  (cytosol)
   Genes: PIP5K1C or PIP5K1B or PIP5K1A
   MetaNetX MNXR102684

14. Phosphatidylinositol-4,5-bisphosphate 5-phosphatase
   H2O + Phosphatidylinositol 4,5-bisphosphate (Homo sapiens) => 1-Phosphatidyl-1D-myo-inositol 4-phosphate (Homo sapiens) + Phosphate  (cytosol)
   Genes: OCRL or SYNJ1 or OCRL or SYNJ1 or SYNJ2 or INPP5B or INPP5E
   MetaNetX MNXR102718

15. Phosphatidylinositol 4-phosphate phospholipase C
   H2O + 1-Phosphatidyl-1D-myo-inositol 4-phosphate (Homo sapiens) => Diacylglycerol (homo sapiens) + H+ + 1D-myo-Inositol 1,4-bisphosphate  (cytosol)
   Genes: PLCB4 or PLCXD2 or PLCG1 or PLCB2 or PLCD3 or PLCG2 or PLCZ1 or PLCG1 or PLCD4 or PLCH2 or PLCH1 or PLCL1 or PLCD1 or PLCB1 or PLCB1 or PLCB4 or PLCE1 or PLCB3
   MetaNetX MNXR102790

16. Phosphatidylinositol 4-phosphate 3-kinase
   ATP + 1-Phosphatidyl-1D-myo-inositol 4-phosphate (Homo sapiens) => ADP + H+ + Phosphatidylinositol-3,4-bisphosphate (Homo sapiens)  (cytosol)
   Genes: (PIK3R2 and PIK3CB) or (PIK3CA and PIK3R1) or (PIK3CD and PIK3R1) or (PIK3R1 and PIK3CB) or (PIK3R1 and PIK3CB) or (PIK3R3 and PIK3CB) or (PIK3R2 and PIK3CA) or (PIK3R3 and PIK3CD) or (PIK3R1 and PIK3CD) or (PIK3R1 and PIK3CA) or (PIK3R2 and PIK3CD) or PIK3C2G or (PIK3R1 and PIK3CB) or (PIK3CA and PIK3R1) or (PIK3CG and HCST) or (PIK3CD and PIK3R1) or PIK3C2B or (PIK3CA and PIK3R3) or (PIK3R5 and PIK3CG) or PIK3C2A
   MetaNetX MNXR102746

17. Phosphatidylinositol 4,5-bisphosphate phospholipase C
   H2O + Phosphatidylinositol 4,5-bisphosphate (Homo sapiens) => Diacylglycerol (homo sapiens) + H+ + 1D myo Inositol 1 4 5 trisphosphate  (cytosol)
   Genes: PLCH2 or PLCH1 or PLCL1 or PLCZ1 or PLCB4 or PLCD3 or PLCG1 or PLCXD2 or PLCB1 or PLCD1 or PLCG2 or PLCG1 or PLCB4 or PLCB1 or PLCE1 or PLCB2 or PLCB3 or PLCD4
   MetaNetX MNXR102727

18. Phosphatidylinositol-3,4,5-trisphosphate 3-phosphatase, nuclear
   H2O + Phosphatidylinositol-3,4,5-trisphosphate (Homo sapiens) => Phosphatidylinositol 4,5-bisphosphate (Homo sapiens) + Phosphate  (nucleus)
   Genes: PTEN
   MetaNetX MNXR102661

19. Phosphatidylinositol 4,5-bisphosphate 3-kinase, nuclear
   ATP + Phosphatidylinositol 4,5-bisphosphate (Homo sapiens) => ADP + H+ + Phosphatidylinositol-3,4,5-trisphosphate (Homo sapiens)  (nucleus)
   MetaNetX MNXR102714

20. Phosphatidylinositol-3,5-bisphosphate 3-phosphatase
   H2O + Phosphatidylinositol-3,5-bisphosphate (Homo sapiens) => 1-Phosphatidyl-1D-myo-inositol 5-phosphate (Homo sapiens) + Phosphate  (cytosol)
   Genes: MTMR3 or MTMR3 or MTMR3
   MetaNetX MNXR102702

21. Phosphatidylinositol-5-phosphate 3-kinase
   ATP + 1-Phosphatidyl-1D-myo-inositol 5-phosphate (Homo sapiens) => ADP + H+ + Phosphatidylinositol-3,5-bisphosphate (Homo sapiens)  (cytosol)
   Genes: (PIK3CD and PIK3R2) or (PIK3R1 and PIK3CD) or (PIK3CA and PIK3R1) or (PIK3CB and PIK3R1) or (PIK3CB and PIK3R1) or (PIK3CG and PIK3R5) or (PIK3CA and PIK3R3) or (PIK3CA and PIK3R1) or (PIK3CB and PIK3R2) or PIK3C2G or (PIK3R1 and PIK3CB) or (PIK3R3 and PIK3CD) or (PIK3R3 and PIK3CB) or PIK3C3 or PIK3C2B or (PIK3CA and PIK3R2) or PIK3C2A or (PIK3CG and HCST) or (PIK3R1 and PIK3CD) or (PIK3CA and PIK3R1) or (PIK3CD and PIK3R1)
   MetaNetX MNXR102816

22. Phosphatidylinositol-5-phosphate 4-kinase
   ATP + 1-Phosphatidyl-1D-myo-inositol 5-phosphate (Homo sapiens) => ADP + H+ + Phosphatidylinositol 4,5-bisphosphate (Homo sapiens)  (cytosol)
   Genes: PI4K2A or PI4KB or PI4KA
   MetaNetX MNXR102818

23. Phosphatidylinositol 3-phosphate 4-kinase
   ATP + 1-Phosphatidyl-1D-myo-inositol 3-phosphate (Homo sapiens) => ADP + H+ + Phosphatidylinositol-3,4-bisphosphate (Homo sapiens)  (cytosol)
   Genes: PIP5K1A or PIP5K1B or PIP5K1C or PI4K2A or PI4KA or PI4KB
   MetaNetX MNXR102706

24. Phosphatidylinositol 3-phosphate 5-kinase
   ATP + 1-Phosphatidyl-1D-myo-inositol 3-phosphate (Homo sapiens) => ADP + H+ + Phosphatidylinositol-3,5-bisphosphate (Homo sapiens)  (cytosol)
   Genes: PIP5K1A or PIP5K1B or PIP5K1C
   MetaNetX MNXR102709

25. Phosphatidylinositol-3-phosphate 3-phosphatase
   H2O + 1-Phosphatidyl-1D-myo-inositol 3-phosphate (Homo sapiens) => Phosphatidylinositol (homo sapiens) + Phosphate  (cytosol)
   Genes: MTMR3 or MTMR3 or MTMR3
   MetaNetX MNXR102704

26. Phosphatidylinositol 3-kinase
   ATP + Phosphatidylinositol (homo sapiens) => ADP + H+ + 1-Phosphatidyl-1D-myo-inositol 3-phosphate (Homo sapiens)  (cytosol)
   Genes: (PIK3R2 and PIK3CD) or (PIK3R2 and PIK3CB) or (PIK3CA and PIK3R1) or (PIK3R3 and PIK3CA) or (PIK3R5 and PIK3CG) or (PIK3R1 and PIK3CB) or (PIK3R1 and PIK3CB) or (PIK3R1 and PIK3CA) or (PIK3R1 and PIK3CD) or (PIK3R2 and PIK3CA) or PIK3C2B or (HCST and PIK3CG) or PIK3C2A or (PIK3CB and PIK3R3) or (PIK3CD and PIK3R3) or PIK3C3 or (PIK3R1 and PIK3CB) or PIK3C2G or (PIK3R1 and PIK3CD) or (PIK3CA and PIK3R1) or (PIK3CD and PIK3R1)
   MetaNetX MNXR102823

27. Phosphatidylinositol 5-kinase
   ATP + Phosphatidylinositol (homo sapiens) => ADP + H+ + 1-Phosphatidyl-1D-myo-inositol 5-phosphate (Homo sapiens)  (cytosol)
   Genes: PIP5K1C or PIP5K1A or PIP5K1B
   MetaNetX MNXR102844

28. Phosphatidylinositol phospholipase C
   H2O + Phosphatidylinositol (homo sapiens) => Diacylglycerol (homo sapiens) + H+ + 1D-myo-Inositol 1-phosphate  (cytosol)
   Genes: PLCD4 or PLCG1 or PLCG2 or PLCB4 or PLCB1 or PLCE1 or PLCB3 or PLCH2 or PLCZ1 or PLCB4 or PLCD3 or PLCG1 or PLCB2 or PLCB1 or PLCXD2 or PLCH1 or PLCD1 or PLCL1
   MetaNetX MNXR102851

Subsystem: Inositol phosphate metabolism